Naphthalene degradation - Methanosarcina barkeri 3
KEGG pathway mbak00626
Organism: Methanosarcina barkeri 3 (Prokaryotes > Archaea > Methanobacteriota > Methanosarcina)
Derived from the reference map by orthology, which does not show that the pathway is active here.
Class: Metabolism > Xenobiotics biodegradation and metabolism

## Reactions
1-Hydroxymethylnaphthalene => 1-Naphthaldehyde. 1-Hydroxymethylnaphthalene + NAD+ <=> 1-Naphthaldehyde + NADH + H+ (R06917, EC 1.1.1.1). Catalysed by alcohol dehydrogenase: MSBR3_0624.
(2-Naphthyl)methanol => 2-Naphthaldehyde. (2-Naphthyl)methanol + NAD+ <=> 2-Naphthaldehyde + NADH + H+ (R06927, EC 1.1.1.1). Catalysed by alcohol dehydrogenase: MSBR3_0624.
